Biosynthesis of secondary metabolites - Embiotoca jacksoni (black perch) (part 1 of 3)
KEGG pathway eja01110
Organism: Embiotoca jacksoni (black perch) (Eukaryotes > Animals > Fishes > other Teleostei)
Projected from a reference pathway through KEGG orthologs, so not all of it need apply to this organism.
Class: Pathway map

Heme biosynthesis, animals and fungi, glycine => heme (module M00868, complete in this genome):
1) Glycine <=> 5-Aminolevulinate. Succinyl-CoA + Glycine <=> 5-Aminolevulinate + CoA + CO2 (R00830, EC 2.3.1.37). Catalysed by 5-aminolevulinate synthase: alas2 (138192684), 138193405, alas1 (138196459).
2) 5-Aminolevulinate <=> Porphobilinogen. 2 5-Aminolevulinate <=> Porphobilinogen + 2 H2O (R00036, EC 4.2.1.24). Catalysed by porphobilinogen synthase: alad (138205342).
3) Porphobilinogen <=> Hydroxymethylbilane. 4 Porphobilinogen + H2O <=> Hydroxymethylbilane + 4 Ammonia (R00084, EC 2.5.1.61). Catalysed by hydroxymethylbilane synthase: 138196969.
4) Hydroxymethylbilane <=> Uroporphyrinogen III. Hydroxymethylbilane <=> Uroporphyrinogen III + H2O (R03165, EC 4.2.1.75). Catalysed by uroporphyrinogen-III synthase: uros (138204838).
5) Uroporphyrinogen III <=> Coproporphyrinogen III. Uroporphyrinogen III <=> Coproporphyrinogen III + 4 CO2 (R03197, EC 4.1.1.37). Catalysed by uroporphyrinogen decarboxylase: urod (138207379).
6) Coproporphyrinogen III <=> Protoporphyrinogen IX. Coproporphyrinogen III + Oxygen <=> Protoporphyrinogen IX + 2 CO2 + 2 H2O (R03220, EC 1.3.3.3). Catalysed by coproporphyrinogen III oxidase: cpox (138198572).
7) Protoporphyrinogen IX <=> Protoporphyrin. Protoporphyrinogen IX + 3 Oxygen <=> Protoporphyrin + 3 Hydrogen peroxide (R03222, EC 1.3.3.4). Catalysed by protoporphyrinogen/coproporphyrinogen III oxidase: ppox (138211884).
8) Protoporphyrin <=> Heme. Protoporphyrin + Fe2+ <=> Heme + 2 H+ (R00310, EC 4.98.1.1). Catalysed by protoporphyrin/coproporphyrin ferrochelatase: fech (138210042).

C5 isoprenoid biosynthesis, mevalonate pathway (module M00095, complete in this genome):
1) Acetyl-CoA <=> Acetoacetyl-CoA. 2 Acetyl-CoA <=> CoA + Acetoacetyl-CoA (R00238, EC 2.3.1.16, 2.3.1.9). Catalysed by acetyl-CoA C-acetyltransferase: acat1 (138196742), acat2 (138203355); acetyl-CoA acyltransferase 2: acaa2 (138215751); acetyl-CoA acyltransferase: hadhb (138205574); acetyl-CoA acyltransferase 1: acaa1 (138209361).
2) Acetoacetyl-CoA + Acetyl-CoA <=> (S)-3-Hydroxy-3-methylglutaryl-CoA. (S)-3-Hydroxy-3-methylglutaryl-CoA + CoA <=> Acetyl-CoA + H2O + Acetoacetyl-CoA (R01978, EC 2.3.3.10). Catalysed by hydroxymethylglutaryl-CoA synthase: hmgcs1 (138210031).
3) (S)-3-Hydroxy-3-methylglutaryl-CoA <=> (R)-Mevalonate. (R)-Mevalonate + CoA + 2 NADP+ <=> (S)-3-Hydroxy-3-methylglutaryl-CoA + 2 NADPH + 2 H+ (R02082, EC 1.1.1.34). Catalysed by hydroxymethylglutaryl-CoA reductase (NADPH): hmgcra (138198473), 138207675.
4) (R)-Mevalonate <=> (R)-5-Phosphomevalonate. ATP + (R)-Mevalonate <=> ADP + (R)-5-Phosphomevalonate (R02245, EC 2.7.1.36). Catalysed by mevalonate kinase: mvk (138191906).
5) (R)-5-Phosphomevalonate <=> (R)-5-Diphosphomevalonate. ATP + (R)-5-Phosphomevalonate <=> ADP + (R)-5-Diphosphomevalonate (R03245, EC 2.7.4.2). Catalysed by phosphomevalonate kinase: 138214741.
6) (R)-5-Diphosphomevalonate <=> Isopentenyl diphosphate. ATP + (R)-5-Diphosphomevalonate <=> ADP + Orthophosphate + Isopentenyl diphosphate + CO2 (R01121, EC 4.1.1.33). Catalysed by diphosphomevalonate decarboxylase: mvda (138213243).
7) Isopentenyl diphosphate <=> Dimethylallyl diphosphate (R01123, EC 5.3.3.2). Catalysed by isopentenyl-diphosphate Delta-isomerase: idi1 (138199329).

C10-C20 isoprenoid biosynthesis, non-plant eukaryotes (module M00367, complete in this genome):
1) Dimethylallyl diphosphate + Isopentenyl diphosphate <=> Geranyl diphosphate. Dimethylallyl diphosphate + Isopentenyl diphosphate <=> Diphosphate + Geranyl diphosphate (R01658, EC 2.5.1.1). Catalysed by farnesyl diphosphate synthase: fdps (138194187); geranylgeranyl diphosphate synthase, type III: ggps1 (138195538).
2) Geranyl diphosphate + Isopentenyl diphosphate <=> trans,trans-Farnesyl diphosphate. Geranyl diphosphate + Isopentenyl diphosphate <=> Diphosphate + trans,trans-Farnesyl diphosphate (R02003, EC 2.5.1.10). Catalysed by farnesyl diphosphate synthase: fdps; geranylgeranyl diphosphate synthase, type III: ggps1.
3) trans,trans-Farnesyl diphosphate + Isopentenyl diphosphate <=> Geranylgeranyl diphosphate. trans,trans-Farnesyl diphosphate + Isopentenyl diphosphate <=> Diphosphate + Geranylgeranyl diphosphate (R02061, EC 2.5.1.29). Catalysed by geranylgeranyl diphosphate synthase, type III: ggps1.

Ergocalciferol biosynthesis, FPP => ergosterol/ergocalciferol (module M00102, partly present):
1) trans,trans-Farnesyl diphosphate <=> Presqualene diphosphate. 2 trans,trans-Farnesyl diphosphate <=> Diphosphate + Presqualene diphosphate (R00702, EC 2.5.1.21). Catalysed by farnesyl-diphosphate farnesyltransferase: fdft1 (138203432).
2) Presqualene diphosphate <=> Squalene. Presqualene diphosphate + NADPH + H+ <=> Diphosphate + Squalene + NADP+ (R02872, EC 2.5.1.21). Catalysed by farnesyl-diphosphate farnesyltransferase: fdft1.
3) Squalene <=> (S)-2,3-Epoxysqualene. Squalene + Oxygen + [Reduced NADPH---hemoprotein reductase] <=> (S)-2,3-Epoxysqualene + [Oxidized NADPH---hemoprotein reductase] + H2O (R02874, EC 1.14.14.17). Catalysed by squalene monooxygenase: sqlea (138194587).
4) (S)-2,3-Epoxysqualene <=> Lanosterol (R03199, EC 5.4.99.7). Catalysed by lanosterol synthase: lss (138201407).
5) Lanosterol <=> 4,4-Dimethyl-5alpha-cholesta-8,14,24-trien-3beta-ol. Lanosterol + 3 [Reduced NADPH---hemoprotein reductase] + 3 Oxygen <=> 4,4-Dimethyl-5alpha-cholesta-8,14,24-trien-3beta-ol + Formate + 3 [Oxidized NADPH---hemoprotein reductase] + 4 H2O (R05640, EC 1.14.14.154). Catalysed by sterol 14alpha-demethylase: cyp51a1 (138214531).
6) 4,4-Dimethyl-5alpha-cholesta-8,14,24-trien-3beta-ol <=> 14-Demethyllanosterol. 14-Demethyllanosterol + NADP+ <=> 4,4-Dimethyl-5alpha-cholesta-8,14,24-trien-3beta-ol + NADPH + H+ (R05639, EC 1.3.1.70). Catalysed by Delta14-sterol reductase: tm7sf2 (138196639); Delta14-sterol reductase (lamin-B receptor): lbr (138205649).
7) 14-Demethyllanosterol <=> 4alpha-Methylzymosterol-4-carboxylate. 14-Demethyllanosterol + 6 Ferrocytochrome b5 + 3 Oxygen + 6 H+ <=> 4alpha-Methylzymosterol-4-carboxylate + 6 Ferricytochrome b5 + 4 H2O (R07509, EC 1.14.18.9). Catalysed by methylsterol monooxygenase: msmo1 (138209593).
8) 4alpha-Methylzymosterol-4-carboxylate <=> 3-Keto-4-methylzymosterol. 4alpha-Methylzymosterol-4-carboxylate + NADP+ <=> 3-Keto-4-methylzymosterol + NADPH + H+ + CO2 (R07494, EC 1.1.1.170). Catalysed by sterol-4alpha-carboxylate 3-dehydrogenase (decarboxylating): nsdhl (138211217).
9) 3-Keto-4-methylzymosterol <=> 4alpha-Methylzymosterol. 3-Keto-4-methylzymosterol + NADPH + H+ <=> 4alpha-Methylzymosterol + NADP+ (R07495, EC 1.1.1.270). Catalysed by 17beta-estradiol 17-dehydrogenase / 3beta-hydroxysteroid 3-dehydrogenase: hsd17b7 (138198603), 138207288.
10) 4alpha-Methylzymosterol <=> 4alpha-Carboxy-5alpha-cholesta-8,24-dien-3beta-ol. 4alpha-Methylzymosterol + 6 Ferrocytochrome b5 + 3 Oxygen + 6 H+ <=> 4alpha-Carboxy-5alpha-cholesta-8,24-dien-3beta-ol + 6 Ferricytochrome b5 + 4 H2O (R12403, EC 1.14.18.9). Catalysed by methylsterol monooxygenase: msmo1.
11) 4alpha-Carboxy-5alpha-cholesta-8,24-dien-3beta-ol <=> Zymosterone. 4alpha-Carboxy-5alpha-cholesta-8,24-dien-3beta-ol + NADP+ <=> Zymosterone + NADPH + H+ + CO2 (R12404, EC 1.1.1.170). Catalysed by sterol-4alpha-carboxylate 3-dehydrogenase (decarboxylating): nsdhl.
12) Zymosterone <=> Zymosterol. Zymosterone + NADPH + H+ <=> Zymosterol + NADP+ (R12405, EC 1.1.1.270). Catalysed by 17beta-estradiol 17-dehydrogenase / 3beta-hydroxysteroid 3-dehydrogenase: hsd17b7, 138207288.
13) Zymosterol <=> Fecosterol. Reaction R04427. No gene is listed for this step.
14) Fecosterol => Episterol. Reaction R07497. No gene is listed for this step.
15) Episterol <=> 5-Dehydroepisterol. Episterol + 2 Ferrocytochrome b5 + Oxygen + 2 H+ <=> 5-Dehydroepisterol + 2 Ferricytochrome b5 + 2 H2O (R07491, EC 1.14.19.20). Catalysed by Delta7-sterol 5-desaturase: sc5d (138196104), 138206467.
16) 5-Dehydroepisterol <=> Ergosta-5,7,22,24(28)-tetraen-3beta-ol. Reaction R07506. No gene is listed for this step.
17) Ergosta-5,7,22,24(28)-tetraen-3beta-ol <=> Ergosterol. Reaction R05641. No gene is listed for this step.
18) Ergosterol => Vitamin D2. Ergosterol + hn <=> Vitamin D2 (R03677). Non-enzymatic.

Photorespiration (module M00532, partly present):
1) D-Ribulose 1,5-bisphosphate <=> 2-Phosphoglycolate + 3-Phospho-D-glycerate. Reaction R03140. No gene is listed for this step.
2) 2-Phosphoglycolate <=> Glycolate. 2-Phosphoglycolate + H2O <=> Glycolate + Orthophosphate (R01334, EC 3.1.3.18). Catalysed by phosphoglycolate phosphatase: pgp (138202186).
3) Glycolate + Oxygen <=> Glyoxylate + Hydrogen peroxide (R00475, EC 1.1.3.15). Catalysed by (S)-2-hydroxy-acid oxidase: hao1 (138198428), hao2 (138200779).
4) Hydrogen peroxide <=> Oxygen. 2 Hydrogen peroxide <=> Oxygen + 2 H2O (R00009, EC 1.11.1.6). Catalysed by catalase: cat (138205819).
5) From the product of step 3: Glyoxylate + L-Glutamate <=> 2-Oxoglutarate + Glycine. Glycine + 2-Oxoglutarate <=> Glyoxylate + L-Glutamate (R00372, EC 2.6.1.44). Catalysed by alanine-glyoxylate transaminase / (R)-3-amino-2-methylpropionate-pyruvate transaminase: agxt2 (138211069); alanine-glyoxylate transaminase / serine-glyoxylate transaminase / serine-pyruvate transaminase: agxta (138199026), agxtb (138202943).
  Alternative to step 5: Glyoxylate => Glycine. L-Alanine + Glyoxylate <=> Pyruvate + Glycine (R00369, EC 2.6.1.44). Catalysed by alanine-glyoxylate transaminase / (R)-3-amino-2-methylpropionate-pyruvate transaminase: agxt2; alanine-glyoxylate transaminase / serine-glyoxylate transaminase / serine-pyruvate transaminase: agxta, agxtb.
6) Glycine <=> L-Serine. 5,10-Methylenetetrahydrofolate + Glycine + H2O <=> Tetrahydrofolate + L-Serine (R00945, EC 2.1.2.1). Catalysed by glycine hydroxymethyltransferase: 138193268, shmt2 (138196805), shmt1 (138198266), 138198270.
7) L-Serine + Glyoxylate <=> Hydroxypyruvate + Glycine (R00588, EC 2.6.1.45). Catalysed by alanine-glyoxylate transaminase / serine-glyoxylate transaminase / serine-pyruvate transaminase: agxta, agxtb.
8) Hydroxypyruvate <=> D-Glycerate. D-Glycerate + NAD+ <=> Hydroxypyruvate + NADH + H+ (R01388, EC 1.1.1.81). Catalysed by glyoxylate/hydroxypyruvate reductase: grhprb (138209341), grhpra (138211650). Alternatively: D-Glycerate + NADP+ <=> Hydroxypyruvate + NADPH + H+ (R01392, EC 1.1.1.79, 1.1.1.81). Catalysed by glyoxylate/hydroxypyruvate reductase: grhprb, grhpra.
9) D-Glycerate <=> 3-Phospho-D-glycerate. Reaction R01514. No gene is listed for this step.
10) From the product of step 7: Glycine <=> Ammonia. Glycine + Tetrahydrofolate + NAD+ <=> 5,10-Methylenetetrahydrofolate + Ammonia + CO2 + NADH + H+ (R01221, EC 1.4.1.27). Catalysed by glycine cleavage system P protein (glycine dehydrogenase): gldc (138191698); dihydrolipoyl dehydrogenase: dldh (138206194); glycine cleavage system T protein (aminomethyltransferase): amt (138193426); glycine cleavage system H protein: 138206703, gcshb (138212981).

Ornithine-ammonia cycle (module M00978, partly present):
1) Ammonia <=> L-Glutamine. ATP + L-Glutamate + Ammonia <=> ADP + Orthophosphate + L-Glutamine (R00253, EC 6.3.1.2). Catalysed by glutamine synthetase: glulb (138199052), 138202967, 138204229.
2) L-Glutamine <=> Carbamoyl phosphate. 2 ATP + L-Glutamine + HCO3- + H2O <=> 2 ADP + Orthophosphate + L-Glutamate + Carbamoyl phosphate (R00575, EC 6.3.5.5). Catalysed by carbamoyl-phosphate synthase / aspartate carbamoyltransferase / dihydroorotase: cad (138212088).
3) Carbamoyl phosphate <=> L-Citrulline. Carbamoyl phosphate + L-Ornithine <=> Orthophosphate + L-Citrulline (R01398, EC 2.1.3.3). Catalysed by ornithine carbamoyltransferase: otc (138200710).
4) L-Citrulline <=> N-(L-Arginino)succinate. ATP + L-Citrulline + L-Aspartate <=> AMP + Diphosphate + N-(L-Arginino)succinate (R01954, EC 6.3.4.5). Catalysed by argininosuccinate synthase: ass1 (138211777).
5) N-(L-Arginino)succinate <=> L-Arginine. N-(L-Arginino)succinate <=> Fumarate + L-Arginine (R01086, EC 4.3.2.1). Catalysed by argininosuccinate lyase: asl (138196265).
6) L-Arginine <=> CO2 + Ammonia. Reaction R13308. No gene is listed for this step.

Glyoxylate cycle (module M00012, partly present):
1) Acetyl-CoA + Oxaloacetate <=> Citrate. Citrate + CoA <=> Acetyl-CoA + H2O + Oxaloacetate (R00351, EC 2.3.3.1). Catalysed by citrate synthase: cs (138192927).
2) Citrate <=> cis-Aconitate. Citrate <=> cis-Aconitate + H2O (R01325, EC 4.2.1.3). Catalysed by aconitate hydratase: 138198254, aco2 (138202224), aco1 (138203995).
3) cis-Aconitate <=> Isocitrate. Isocitrate <=> cis-Aconitate + H2O (R01900, EC 4.2.1.3). Catalysed by aconitate hydratase: 138198254, aco2, aco1.
4) Isocitrate <=> Glyoxylate. Reaction R00479. No gene is listed for this step.
5) Acetyl-CoA + Glyoxylate => (S)-Malate. Reaction R00472 or R00473 then R10612. No gene is listed for this step.
6) (S)-Malate <=> Oxaloacetate. (S)-Malate + NAD+ <=> Oxaloacetate + NADH + H+ (R00342, EC 1.1.1.37). Catalysed by malate dehydrogenase: mdh1ab (138195128), 138208880; malate dehydrogenase: mdh2 (138194493).

Further reactions:
  Obtusifoliol <=> 4alpha-Methyl-5alpha-ergosta-8,14,24(28)-trien-3beta-ol. Obtusifoliol + 3 [Reduced NADPH---hemoprotein reductase] + 3 Oxygen <=> 4alpha-Methyl-5alpha-ergosta-8,14,24(28)-trien-3beta-ol + Formate + 3 [Oxidized NADPH---hemoprotein reductase] + 4 H2O (R05731, EC 1.14.14.154). Catalysed by sterol 14alpha-demethylase: cyp51a1.
  4alpha-Methyl-5alpha-ergosta-8,14,24(28)-trien-3beta-ol <=> 4alpha-Methylfecosterol. 4alpha-Methyl-5alpha-ergosta-8,14,24(28)-trien-3beta-ol + NADPH + H+ <=> 4alpha-Methylfecosterol + NADP+ (R07483, EC 1.3.1.70). Catalysed by Delta14-sterol reductase: tm7sf2.
  4alpha-Methylfecosterol <=> 24-Methylenelophenol (R07484, EC 5.3.3.5). Catalysed by cholestenol Delta-isomerase: ebp (138192988).
  Delta7-Avenasterol <=> 5-Dehydroavenasterol. Delta7-Avenasterol + 2 Ferrocytochrome b5 + Oxygen + 2 H+ <=> 5-Dehydroavenasterol + 2 Ferricytochrome b5 + 2 H2O (R07486, EC 1.14.19.20). Catalysed by Delta7-sterol 5-desaturase: sc5d, 138206467.
  5-Dehydroavenasterol <=> Isofucosterol (R07487, EC 1.3.1.21). Catalysed by 7-dehydrocholesterol reductase: dhcr7 (138213327).
  Isofucosterol <=> beta-Sitosterol. Isofucosterol + NADPH + H+ <=> beta-Sitosterol + NADP+ (R07488, EC 1.3.1.-). Catalysed by Delta24-sterol reductase: dhcr24 (138198882).
  5-Dehydroepisterol <=> 24-Methylenecholesterol (R07492, EC 1.3.1.21). Catalysed by 7-dehydrocholesterol reductase: dhcr7.
  24-Methylenecholesterol <=> Campesterol. 24-Methylenecholesterol + NADPH + H+ <=> Campesterol + NADP+ (R07493, EC 1.3.1.-). Catalysed by Delta24-sterol reductase: dhcr24.
  OPC8-CoA <=> trans-2-Enoyl-OPC8-CoA. OPC8-CoA + FAD <=> trans-2-Enoyl-OPC8-CoA + FADH2 (R07888, EC 1.3.3.6). Catalysed by acyl-CoA oxidase: acox1 (138209666), acox3 (138215649).
  3-Oxo-OPC8-CoA <=> OPC6-CoA. OPC6-CoA + Acetyl-CoA <=> CoA + 3-Oxo-OPC8-CoA (R07891, EC 2.3.1.16). Catalysed by acetyl-CoA acyltransferase 1: acaa1.
  OPC6-CoA <=> trans-2-Enoyl-OPC6-CoA. OPC6-CoA + FAD <=> trans-2-Enoyl-OPC6-CoA + FADH2 (R07892, EC 1.3.3.6). Catalysed by acyl-CoA oxidase: acox1, acox3.
  3-Oxo-OPC6-CoA <=> OPC4-CoA. OPC4-CoA + Acetyl-CoA <=> CoA + 3-Oxo-OPC6-CoA (R07895, EC 2.3.1.16). Catalysed by acetyl-CoA acyltransferase 1: acaa1.
  OPC4-CoA <=> trans-2-Enoyl-OPC4-CoA. OPC4-CoA + FAD <=> trans-2-Enoyl-OPC4-CoA + FADH2 (R07896, EC 1.3.3.6). Catalysed by acyl-CoA oxidase: acox1, acox3.
  3-Oxo-OPC4-CoA <=> (+)-7-Isojasmonic acid CoA. (+)-7-Isojasmonic acid CoA + Acetyl-CoA <=> CoA + 3-Oxo-OPC4-CoA (R07899, EC 2.3.1.16). Catalysed by acetyl-CoA acyltransferase 1: acaa1.
  3-Methyl-2-oxobutanoic acid <=> L-Valine. L-Valine + 2-Oxoglutarate <=> 3-Methyl-2-oxobutanoic acid + L-Glutamate (R01214, EC 2.6.1.42). Catalysed by branched-chain amino acid aminotransferase: bcat1 (138202548), bcat2 (138207818).
  (S)-3-Methyl-2-oxopentanoic acid <=> L-Isoleucine. L-Isoleucine + 2-Oxoglutarate <=> (S)-3-Methyl-2-oxopentanoic acid + L-Glutamate (R02199, EC 2.6.1.42). Catalysed by branched-chain amino acid aminotransferase: bcat1, bcat2.
  L-Glutamate <=> L-Glutamyl-tRNA(Glu). tRNA(Glu) + L-Glutamate + ATP <=> L-Glutamyl-tRNA(Glu) + Diphosphate + AMP (R05578, EC 6.1.1.17). Catalysed by glutamyl-tRNA synthetase: ears2 (138209653); bifunctional glutamyl/prolyl-tRNA synthetase: eprs1 (138212851).
  alpha-D-Sedoheptulopyranose 7-phosphate <=> 2-epi-5-epi-Valiolone. alpha-D-Sedoheptulopyranose 7-phosphate <=> 2-epi-5-epi-Valiolone + Orthophosphate (R10937, EC 4.2.3.152). Catalysed by 2-epi-5-epi-valiolone synthase: eevs (138206998).
  Riboflavin <=> FMN. ATP + Riboflavin <=> ADP + FMN (R00549, EC 2.7.1.26). Catalysed by riboflavin kinase: rfk (138191711).
  FMN <=> FAD. ATP + FMN <=> Diphosphate + FAD (R00161, EC 2.7.7.2). Catalysed by FAD synthetase: flad1 (138194206).
  4-Hydroxybenzoate + all-trans-Polyprenyl diphosphate <=> 4-Hydroxy-3-polyprenylbenzoate. all-trans-Polyprenyl diphosphate + 4-Hydroxybenzoate <=> 4-Hydroxy-3-polyprenylbenzoate + Diphosphate (R05000, EC 2.5.1.39). Catalysed by 4-hydroxybenzoate polyprenyltransferase: coq2 (138215863).
  2-Methoxy-6-all-trans-polyprenyl-1,4-benzoquinol <=> 5-Methoxy-2-methyl-3-(all-trans-polyprenyl)benzene-1,4-diol. S-Adenosyl-L-methionine + 2-Methoxy-6-all-trans-polyprenyl-1,4-benzoquinol <=> S-Adenosyl-L-homocysteine + 5-Methoxy-2-methyl-3-(all-trans-polyprenyl)benzene-1,4-diol (R09737, EC 2.1.1.201). Catalysed by 2-methoxy-6-polyprenyl-1,4-benzoquinol methylase: coq5 (138215927).
  D-Fructose 6-phosphate <=> D-Mannose 6-phosphate. D-Mannose 6-phosphate <=> D-Fructose 6-phosphate (R00772, EC 5.3.1.8). Catalysed by mannose-6-phosphate isomerase: mpi (138206277).
  D-Mannose 6-phosphate <=> D-Mannose 1-phosphate (R01818, EC 5.4.2.8). Catalysed by phosphomannomutase: 138198251, pmm2 (138209684).
  D-Mannose 1-phosphate <=> GDP-mannose. GTP + D-Mannose 1-phosphate <=> Diphosphate + GDP-mannose (R00885, EC 2.7.7.13). Catalysed by mannose-1-phosphate guanylyltransferase: gmppaa (138201315), gmppb (138210439).
  L-Galactose <=> L-Galactono-1,4-lactone. L-Galactose + NAD+ <=> L-Galactono-1,4-lactone + NADH + H+ (R07675, EC 1.1.1.122). Catalysed by D-threo-aldose 1-dehydrogenase: hsd17b14 (138207820).
  L-Methionine <=> S-Adenosyl-L-methionine. Orthophosphate + Diphosphate + S-Adenosyl-L-methionine <=> ATP + L-Methionine + H2O (R00177, EC 2.5.1.6). Catalysed by S-adenosylmethionine synthetase: mat1a (138195335), mat2b (138195669), 138204655, mat2aa (138207217), mat2al (138207879), mat2ab (138215942).
  L-Tryptophan <=> Tryptamine. L-Tryptophan <=> Tryptamine + CO2 (R00685, EC 4.1.1.105, 4.1.1.28). Catalysed by aromatic-L-amino-acid/L-tryptophan decarboxylase: ddc (138192582).
  Amylose <=> Starch (R02110, EC 2.4.1.18). Catalysed by 1,4-alpha-glucan branching enzyme: gbe1b (138205338).
  L-Aspartate <=> beta-Alanine. L-Aspartate <=> beta-Alanine + CO2 (R00489, EC 4.1.1.11, 4.1.1.15). Catalysed by glutamate decarboxylase: 138200855, gad2 (138204449), 138207283, gad3 (138212758); sulfinoalanine decarboxylase / aspartate 1-decarboxylase: csad (138193299).
  dTDP-glucose <=> dTDP-4-oxo-6-deoxy-D-glucose. dTDP-glucose <=> dTDP-4-oxo-6-deoxy-D-glucose + H2O (R06513, EC 4.2.1.46). Catalysed by dTDP-glucose 4,6-dehydratase: 138207033.
  Phenylpyruvate <=> L-Phenylalanine. L-Phenylalanine + 2-Oxoglutarate <=> Phenylpyruvate + L-Glutamate (R00694, EC 2.6.1.1, 2.6.1.5). Catalysed by tyrosine aminotransferase: tat (138206687); aspartate aminotransferase, cytoplasmic: got1l1 (138191902), got1 (138195366), 138208897; aspartate aminotransferase, mitochondrial: got2b (138212954).
  24-Methylenecholesterol <=> 24-epi-Campesterol. 24-Methylenecholesterol + NADPH + H+ <=> 24-epi-Campesterol + NADP+ (R11096, EC 1.3.1.-). Catalysed by Delta24-sterol reductase: dhcr24.
  trans,trans-Farnesyl diphosphate <=> ditrans,polycis-Polyprenyl diphosphate. trans,trans-Farnesyl diphosphate + n Isopentenyl diphosphate <=> ditrans,polycis-Polyprenyl diphosphate + n Diphosphate (R05556, EC 2.5.1.87). Catalysed by ditrans,polycis-polyprenyl diphosphate synthase: dhdds (138193515); dehydrodolichyl diphosphate syntase complex subunit NUS1: nus1 (138205553).
  trans,trans-Farnesyl diphosphate <=> all-trans-Decaprenyl diphosphate. trans,trans-Farnesyl diphosphate + 7 Isopentenyl diphosphate <=> all-trans-Decaprenyl diphosphate + 7 Diphosphate (R09249, EC 2.5.1.91). Catalysed by decaprenyl-diphosphate synthase subunit 1: pdss1 (138204447); decaprenyl-diphosphate synthase subunit 2: pdss2 (138212551).
  trans,trans-Farnesyl diphosphate <=> S-Farnesyl protein. trans,trans-Farnesyl diphosphate + Protein-cysteine <=> S-Farnesyl protein + Diphosphate (R09844, EC 2.5.1.58). Catalysed by protein farnesyltransferase subunit beta: fntb (138205570); protein farnesyltransferase/geranylgeranyltransferase type-1 subunit alpha: fnta (138211376).
  S-Farnesyl protein <=> Protein C-terminal S-farnesyl-L-cysteine. S-Farnesyl protein + H2O <=> Protein C-terminal S-farnesyl-L-cysteine + Peptide (R09845, EC 3.4.24.84). Catalysed by STE24 endopeptidase: zmpste24 (138200009); intramembrane prenyl-peptidase: 138195985, rce1a (138203981).
  Protein C-terminal S-farnesyl-L-cysteine <=> Protein C-terminal S-farnesyl-L-cysteine methyl ester. S-Adenosyl-L-methionine + Protein C-terminal S-farnesyl-L-cysteine <=> S-Adenosyl-L-homocysteine + Protein C-terminal S-farnesyl-L-cysteine methyl ester (R04496, EC 2.1.1.100). Catalysed by protein-S-isoprenylcysteine O-methyltransferase: icmt (138210144).
  Farnesylcysteine <=> 2-trans,6-trans-Farnesal. Farnesylcysteine + Oxygen + H2O <=> 2-trans,6-trans-Farnesal + L-Cysteine + Hydrogen peroxide (R09562, EC 1.8.3.5, 1.8.3.6). Catalysed by prenylcysteine oxidase / farnesylcysteine lyase: 138196256, pcyox1 (138207132).
  Lanosterol <=> 4,4-Dimethyl-5alpha-cholesta-8,14,24-trien-3beta-ol. Lanosterol + 6 Reduced ferredoxin + 6 H+ + 3 Oxygen <=> 4,4-Dimethyl-5alpha-cholesta-8,14,24-trien-3beta-ol + Formate + 6 Oxidized ferredoxin + 4 H2O (R12323, EC 1.14.15.36). Catalysed by sterol 14alpha-demethylase: cyp51a1.
  Zymosterol <=> 5alpha-Cholest-8-en-3beta-ol. Zymosterol + NADPH + H+ <=> 5alpha-Cholest-8-en-3beta-ol + NADP+ (R07498, EC 1.3.1.72). Catalysed by Delta24-sterol reductase: dhcr24.
  Acyl-carrier protein + Malonyl-CoA <=> Malonyl-[acyl-carrier protein]. Malonyl-CoA + Acyl-carrier protein <=> CoA + Malonyl-[acyl-carrier protein] (R01626, EC 2.3.1.39). Catalysed by [acyl-carrier-protein] S-malonyltransferase: mcat (138207592).
  Acetyl-CoA + Oxaloacetate <=> Citrate. ATP + Citrate + CoA <=> ADP + Orthophosphate + Acetyl-CoA + Oxaloacetate (R00352, EC 2.3.3.8). Catalysed by ATP citrate (pro-S)-lyase: 138197757, 138201923.
  Acetyl-CoA <=> Malonyl-CoA. ATP + Acetyl-CoA + HCO3- <=> ADP + Orthophosphate + Malonyl-CoA (R00742, EC 6.4.1.2). Catalysed by acetyl-CoA carboxylase / biotin carboxylase 2: acacb (138191731); acetyl-CoA carboxylase / biotin carboxylase 1: acaca (138196606).
  Acetaldehyde <=> Acetate. Acetaldehyde + NAD+ + H2O <=> Acetate + NADH + H+ (R00710, EC 1.2.1.3). Catalysed by aldehyde dehydrogenase (NAD+): aldh3a2b (138196263), aldh16a1 (138198419), 138208541, 138208543, 138211883; aldehyde dehydrogenase family 9 member A1: aldh9a1a.1 (138199063), aldh9a1b (138207389); aldehyde dehydrogenase family 7 member A1: aldh7a1 (138198564).
  Acetate <=> Acetyl-CoA. ATP + Acetate + CoA <=> AMP + Diphosphate + Acetyl-CoA (R00235, EC 6.2.1.1). Catalysed by acetyl-CoA synthetase: acss2 (138193612), 138193819, acss2l (138203195), 138215190.
  Propanoyl-CoA + Acetyl-CoA <=> 2-Methylacetoacetyl-CoA. Propanoyl-CoA + Acetyl-CoA <=> CoA + 2-Methylacetoacetyl-CoA (R00927, EC 2.3.1.16). Catalysed by acetyl-CoA acyltransferase 2: acaa2; acetyl-CoA acyltransferase: hadhb; acetyl-CoA acyltransferase 1: acaa1.
  cis-beta-D-Glucosyl-2-hydroxycinnamate <=> cis-2-Hydroxycinnamate. cis-beta-D-Glucosyl-2-hydroxycinnamate + H2O <=> cis-2-Hydroxycinnamate + D-Glucose (R04998, EC 3.2.1.21). Catalysed by beta-glucosidase: gba3 (138210915).
  Acetaldehyde <=> Acetate. Acetaldehyde + NADP+ + H2O <=> Acetate + NADPH + H+ (R00711, EC 1.2.1.5). Catalysed by aldehyde dehydrogenase (NAD(P)+): aldh3b4 (138191697), aldh3b1 (138215277).
  Very-long-chain acyl-CoA + Malonyl-CoA <=> Very-long-chain 3-oxoacyl-CoA. Very-long-chain acyl-CoA + Malonyl-CoA <=> Very-long-chain 3-oxoacyl-CoA + CO2 + CoA (R10825, EC 2.3.1.199). Catalysed by elongation of very long chain fatty acids protein 6: 138204658, elovl6 (138211326); elongation of very long chain fatty acids protein 5: elovl5 (138195428); elongation of very long chain fatty acids protein 1: elovl1b (138198749), elovl1a (138202949); elongation of very long chain fatty acids protein 4: elovl4a (138194487), elovl8b (138198707), 138203497, 138207308, 138207402; elongation of very long chain fatty acids protein 7: elovl7a (138191591).
  Malonyl-CoA <=> Dodecanoyl-[acyl-carrier protein]. Malonyl-CoA + Acetyl-CoA <=> Dodecanoyl-[acyl-carrier protein] (R11671). Catalysed by [acyl-carrier-protein] S-malonyltransferase: mcat.
  4-Hydroxybenzoate + all-trans-Nonaprenyl diphosphate <=> 3-Nonaprenyl-4-hydroxybenzoate. all-trans-Nonaprenyl diphosphate + 4-Hydroxybenzoate <=> Diphosphate + 3-Nonaprenyl-4-hydroxybenzoate (R07273, EC 2.5.1.39). Catalysed by 4-hydroxybenzoate polyprenyltransferase: coq2.
  (9Z,12Z,15Z)-Octadecatrienoic acid <=> Stearidonic acid. (9Z,12Z,15Z)-Octadecatrienoic acid + Reduced acceptor + Oxygen <=> Stearidonic acid + Acceptor + 2 H2O (R07861, EC 1.14.19.-). Catalysed by acyl-CoA 6-desaturase (Delta-6 desaturase): fads2 (138206737).
  L-Aspartate <=> Oxaloacetate. L-Aspartate + 2-Oxoglutarate <=> Oxaloacetate + L-Glutamate (R00355, EC 2.6.1.1). Catalysed by aspartate aminotransferase, cytoplasmic: got1l1, got1, 138208897; aspartate aminotransferase, mitochondrial: got2b.
  Pyruvate <=> Phosphoenolpyruvate. ATP + Pyruvate <=> ADP + Phosphoenolpyruvate (R00200, EC 2.7.1.40). Catalysed by pyruvate kinase: pklr (138194167), pkmb (138206361), pkma (138212802).
  Pyruvate <=> Acetyl-CoA. Pyruvate + CoA + NAD+ <=> Acetyl-CoA + CO2 + NADH + H+ (R00209, EC 1.2.1.104). Catalysed by pyruvate dehydrogenase E1 component subunit alpha: pdha1b (138193862), pdha1a (138196450); pyruvate dehydrogenase E1 component subunit beta: pdhb (138198901); dihydrolipoyl dehydrogenase: dldh; pyruvate dehydrogenase E2 component (dihydrolipoyllysine-residue acetyltransferase): dlat (138196420).
